Pathway: Chloroalkane and chloroalkene degradation - Rippkaea orientalis PCC 8802
KEGG pathway cyh00625
Organism: Rippkaea orientalis PCC 8802 (Prokaryotes > Bacteria > Cyanobacteriota > Rippkaea)
Derived from the reference map by orthology, which does not show that the pathway is active here.
Class: Metabolism > Xenobiotics biodegradation and metabolism

[Reactions]
- Chloroacetaldehyde => Chloroacetic acid. Chloroacetaldehyde + NAD+ + H2O <=> Chloroacetic acid + NADH + H+ (R05286, EC 1.2.1.3). Catalysed by aldehyde dehydrogenase (NAD+): Cyan8802_0334, Cyan8802_1556.
- Chloroacetic acid => Glycolate. Chloroacetic acid + H2O <=> Glycolate + Hydrochloric acid (R05287, EC 3.8.1.3). Catalysed by haloacetate dehalogenase: Cyan8802_1373.
- trans-3-Chloro-2-propene-1-ol => trans-3-Chloroallyl aldehyde. trans-3-Chloro-2-propene-1-ol + NAD+ <=> trans-3-Chloroallyl aldehyde + NADH + H+ (R05233, EC 1.1.1.1). Catalysed by S-(hydroxymethyl)glutathione dehydrogenase / alcohol dehydrogenase: Cyan8802_2527.
- trans-3-Chloroallyl aldehyde => trans-3-Chloroacrylic acid. trans-3-Chloroallyl aldehyde + H2O <=> trans-3-Chloroacrylic acid + 2 H+ (R05237, EC 1.2.1.3). Catalysed by aldehyde dehydrogenase (NAD+): Cyan8802_0334, Cyan8802_1556.
- cis-3-Chloro-2-propene-1-ol => cis-3-Chloroallyl aldehyde. cis-3-Chloro-2-propene-1-ol + NAD+ <=> cis-3-Chloroallyl aldehyde + NADH + H+ (R05234, EC 1.1.1.1). Catalysed by S-(hydroxymethyl)glutathione dehydrogenase / alcohol dehydrogenase: Cyan8802_2527.
- cis-3-Chloroallyl aldehyde => cis-3-Chloroacrylic acid. cis-3-Chloroallyl aldehyde + H2O <=> cis-3-Chloroacrylic acid + 2 H+ (R05238, EC 1.2.1.3). Catalysed by aldehyde dehydrogenase (NAD+): Cyan8802_0334, Cyan8802_1556.
- Acetylene => Ethylene. Acetylene + Reduced ferredoxin + 2 H+ + ATP + H2O <=> Ethylene + Oxidized ferredoxin + ADP + Orthophosphate (R05496, EC 1.18.6.1). Catalysed by nitrogenase molybdenum-iron protein alpha chain: Cyan8802_1814; nitrogenase iron protein NifH: Cyan8802_1813; nitrogenase molybdenum-iron protein beta chain: Cyan8802_1815.
